Organism: Rattus norvegicus
Category: Metabolic

Summary:
A triglyceride (TG, triacylglycerol, TAG, or triacylglyceride) is an ester derived from glycerol and three fatty acids. Triglycerides are the main constituents of body fat in humans and other animals, as well as vegetable fat. They are also present in the blood to enable the bidirectional transference of adipose fat and blood glucose from the liver, and are a major component of human skin oils (Wikipedia). De novo biosynthesis of triglycerides is also known as the phosphatidic acid pathway, and it is mainly associated with the liver and adipose tissue. All membrane-localized enzymes are coloured dark green in the image. First, dihydroxyacetone phosphate (or glycerone phosphate) from glycolysis is used by the cytosolic enzyme glycerol-3-phosphate dehydrogenase [NAD(+)] to synthesize sn-glycerol 3-phosphate. Second, the mitochondrial outer membrane enzyme glycerol-3-phosphate acyltransferase esterifies an acyl-group to the sn-1 position of sn-glycerol 3-phosphate to form 1-acyl-sn-glycerol 3-phosphate (lysophosphatidic acid or LPA). The next three steps are localized to the endoplasmic reticulum membrane. The enzyme 1-acyl-sn-glycerol-3-phosphate acyltransferase converts LPA into phosphatidic acid (1,2-diacyl-sn-glycerol 3-phosphate) by esterifying an acyl-group to the sn-2 position of the glycerol backbone. Next, magnesium-dependent phosphatidate phosphatase catalyzes the conversion of phosphatidic acid into diacylglycerol. Last, the enzyme diacylglycerol O-acyltransferase synthesizes triacylglycerol from diacylglycerol and a fatty acyl-CoA.

Proteins:
Glycerol-3-phosphate dehydrogenase [NAD(+)] (Gpd1l, D3ZAP9); Glycerol-3-phosphate acyltransferase 2, mitochondrial (Gpat2, D3ZI76); 1-acylglycerol-3-phosphate O-acyltransferase 1; Lipin 2; Diacylglycerol O-acyltransferase 1 (Dgat1, Q9ERM3)

Metabolites:
Coenzyme A; DG(16:0/20:2(11Z,14Z)/0:0); Dihydroxyacetone phosphate; Docosadienoyl-CoA; Eicosadienoyl-CoA; Glycerol 3-phosphate; Hydrogen Ion; LPA(16:0/0:0); NAD; NADH; PA(16:0/20:2(11Z,14Z)); Palmityl-CoA; Phosphate; TG(16:0/20:2(11Z,14Z)/22:2(13Z,16Z)); Water

Reactions and transport:
1. NADH + Dihydroxyacetone phosphate + Hydrogen Ion => NAD + Glycerol 3-phosphate; enzyme: Glycerol-3-phosphate dehydrogenase [NAD(+)], cytoplasmic (Gpd1l)
2. Palmityl-CoA + Glycerol 3-phosphate => Coenzyme A + LPA(16:0/0:0); enzyme: Glycerol-3-phosphate acyltransferase 2, mitochondrial (Gpat2)
3. Transport: LPA(16:0/0:0) [Mitochondrial Outer Membrane] => LPA(16:0/0:0) [Endoplasmic Reticulum Membrane]
4. LPA(16:0/0:0) + Eicosadienoyl-CoA => Coenzyme A + PA(16:0/20:2(11Z,14Z)); enzyme: 1-acylglycerol-3-phosphate O-acyltransferase 1
5. Water + PA(16:0/20:2(11Z,14Z)) => DG(16:0/20:2(11Z,14Z)/0:0) + Phosphate; enzyme: Lipin 2
6. DG(16:0/20:2(11Z,14Z)/0:0) + Docosadienoyl-CoA => Coenzyme A + TG(16:0/20:2(11Z,14Z)/22:2(13Z,16Z)); enzyme: Diacylglycerol O-acyltransferase (Dgat1)

Linked pathways:
Glycolysis via Dihydroxyacetone phosphate

Pathway: De Novo Triacylglycerol Biosynthesis TG(16:0/20:2(11Z,14Z)/22:2(13Z,16Z)) (SMP0089373, PW090393)